One subsystem of Stanieria-Cyanosphaera (paromita98/RECONSTRUCTION-OF-GENOME-SCALE-METABOLIC-MODEL), a genome-scale metabolic model of Stanieria cyanosphaera: 4 reactions and 1 gene.

reaction | equation | compartment | EC | gene rule | PMID
3-aminopropanal:NAD+ oxidoreductase | 2 H+ + NADH + beta-Alanine <=> H2O + NAD + 3-Aminopropanal | cytosol | 1.2.1.3, 1.1.1.70 | NC_019748_1_2866264_2867790 | -
Putrescine:oxygen oxidoreductase (deaminating) | H2O + O2 + Putrescine => H2O2 + NH3 + 4-Aminobutanal | cytosol | 1.4.3.22 | - | -
4-aminobutanal:NAD+ 1-oxidoreductase | H2O + NAD + 4-Aminobutanal => 2 H+ + NADH + GABA | cytosol | 1.2.1.3, 1.1.1.70 | NC_019748_1_2866264_2867790 | -
1-pyrroline dehydrogenase | 2 H2O + NAD + 1-Pyrroline => 2 H+ + NADH + GABA | cytosol | 1.2.1.19, 1.5.1.35 | - | -

Subsystem: putrescine degradation IV